AGORA2 Escherichia coli KTE99: Zeatin biosynthesis
Organism: Escherichia coli KTE99
3 reactions and 4 genes.

- ATP + Dimethylallyl diphosphate + H+ <=> Isopentenyladenosine-5-triphosphate + Diphosphate in the cytosol. 2-Isopentenyl-diphosphate:ATP delta2-isopentenyltransferase, encoded by WP_000764731.1 or WI3_RS06960.
- O-Acetyl-L-serine + trans-Zeatin <=> Acetate + H+ + Lupinate in the cytosol. O-Acetyl-L-serine acetate-lyase (adding N6-substituted adenine), encoded by WP_001109213.1 or WP_001192278.1.
- ADP + Dimethylallyl diphosphate + H+ <=> Isopnetenyladenosine-5-diphosphate + Diphosphate in the cytosol. 2-Isopentenyl-diphosphate:ADP delta2-isopentenyltransferase, encoded by WP_000764731.1 or WI3_RS06960.

Genes: WP_000764731.1, WI3_RS06960, WP_001109213.1, WP_001192278.1